Lactobacillus rhamnosus strain Lrh19 (Tjmoutinho/Lactobacillus): Riboflavin metabolism
Organism: Lacticaseibacillus rhamnosus
3 reactions and 2 genes.
The model file names no subsystems; reactions are grouped by the subsystem or pathway that their identifiers have in BiGG, VMH, KEGG or MetaCyc, so a group may be only a fragment of its pathway.

1. ATP:riboflavin 5'-phosphotransferase (rxn00392_c), EC 2.7.1.26
   ATP + Riboflavin ⇌ ADP + FMN + H+  (cytosol)
   Genes: 47715_._146_._peg_._1939 and 47715_._146_._peg_._1939

2. ATP:FMN adenylyltransferase (rxn00122_c), EC 2.7.7.2
   ATP + FMN → PPi + FAD  (cytosol)
   Genes: 47715_._146_._peg_._1939 and 47715_._146_._peg_._1939

3. 2,5-Diamino-6-hydroxy-4-(5-phosphoribosylamino)-pyrimidine 2-aminohydrolase (rxn02475_c), EC 3.5.4.26
   H2O + H+ + 2,5-Diamino-6-(5'-phosphoribosylamino)-4-pyrimidineone → NH3 + 5-Amino-6--5-phosphoribosylaminouracil  (cytosol)
   Genes: 47715_._146_._peg_._1239

Genes: 47715_._146_._peg_._1939, 47715_._146_._peg_._1239